One subsystem of MegaModel for ASV00144 from 3 GCFs (ModelSEED/ProjectNotebooks), a genome-scale metabolic model of an organism or community that the file does not name: 3 reactions and 6 genes.
The model file names no subsystems; reactions are grouped by the subsystem or pathway that their identifiers have in BiGG, VMH, KEGG or MetaCyc, so a group may be only a fragment of its pathway.

1. adenylate kinase (Inorganic triphosphate), EC 2.7.4.3
   triphosphate(5-) + AMP <-> ADP + Diphosphate  (cytosol)
   Genes: HMPREF9323_RS06370 or WP_004695145.1

2. Phosphoribosylaminoimidazole carboxylase, EC 4.1.1.21
   5-amino-1-(5-phospho-D-ribosyl)imidazole + ATP + Bicarbonate -> 5-amino-1-(5-phospho-D-ribosyl)imidazole-4-carboxylate + ADP + H+ + phosphate  (cytosol)
   Genes: 768727.3.1115_22.peg

3. CTP Synthase (NH3), EC 6.3.4.2
   UTP + ATP + Ammonium -> ADP + CTP + 2 H+ + phosphate  (cytosol)
   Genes: HMPREF9323_RS07610 or HMPREF9323_RS03710 or WP_004697508.1

Genes: HMPREF9323_RS06370, WP_004695145.1, 768727.3.1115_22.peg, HMPREF9323_RS07610, HMPREF9323_RS03710, WP_004697508.1

Subsystem: Nucleotide Metabolism